Sulfur metabolism in an organism or community that the file does not name
Subsystem of SRR9206235.asm1 (Gibbons-Lab/2021_microbiome_course_data), a genome-scale metabolic model of an organism or community that the file does not name. It holds 5 reactions and 3 genes.
The model file names no subsystems; reactions are grouped by the subsystem or pathway that their identifiers have in BiGG, VMH, KEGG or MetaCyc, so a group may be only a fragment of its pathway.

1. Adenosine 5'-phosphosulfate reductase; (APSR), EC 1.8.4.10
   Adenosine 5'-phosphosulfate + Reduced thioredoxin -> AMP + 2 H+ + Sulfite + Oxidized thioredoxin  (cytosol)
   Genes: k141_69_120 or k141_76_113
   KEGG R07176; MetaNetX MNXR95901

2. FMNH2 dependent monooxygenase (FDMOtau)
   Reduced FMN + O2 + Taurine -> Aminoacetaldehyde + FMN C17H19N4O9P + H2O + H+ + Sulfite  (cytosol)
   MetaNetX MNXR99498

3. Aminoacetaldehyde oxidation (ALDD31)
   Aminoacetaldehyde + H2O + Nicotinamide adenine dinucleotide <-> Glycine + 2 H+ + Nicotinamide adenine dinucleotide - reduced  (cytosol)
   MetaNetX MNXR95752

4. Metanesulfonate reductase  NADPH2 (MSULR), EC 1.8.2.2
   Methanethiol + 3 H2O + 3 Nicotinamide adenine dinucleotide phosphate <-> 4 H+ + Methanesulfonate + 3 Nicotinamide adenine dinucleotide phosphate - reduced  (cytosol)
   MetaNetX MNXR101743

5. Sulfite reductase (menaquinol) periplasmic (SULR2pp)
   2 H+ [periplasm] + 3 Menaquinol 8 [cytosol] + Sulfite [periplasm] -> 3 H2O [periplasm] + Hydrogen sulfide [periplasm] + 3 Menaquinone 8 [cytosol]
   Genes: k141_75_40
   MetaNetX MNXR104651

Genes: k141_69_120, k141_76_113, k141_75_40